One subsystem of AGORA2 Corynebacterium casei UCMA 3821, a genome-scale metabolic model of Corynebacterium casei UCMA 3821, version 2.01: 21 reactions and 17 genes.

1. 4-amino-4-deoxychorismate synthase, EC 2.6.1.85
   chorismate + L-glutamine → 4-amino-4-deoxychorismate + L-glutamate  (cytosol)
   Genes: CCAS_RS07300 or CCAS_RS05555 or CCAS_RS07300
   MetaNetX MNXR30623

2. 4-aminobenzoate synthase, EC 4.1.3.38
   4-amino-4-deoxychorismate → 4-Aminobenzoate + proton + Pyruvate  (cytosol)
   Genes: CCAS_RS07305 or CCAS_RS10360
   MetaNetX MNXR467

3. dihydropteroate synthase, EC 2.5.1.15
   2-Amino-4-hydroxy-6-hydroxymethyl-7,8-dihydropteridine + 4-Aminobenzoate → Dihydropteroate + Water  (cytosol)
   Genes: CCAS_RS07865
   MetaNetX MNXR1587

4. dihydrofolate synthase, EC 6.3.2.12
   ATP + Dihydropteroate + L-glutamate → ADP + 7,8-Dihydrofolate + proton + hydrogenphosphate  (cytosol)
   Genes: CCAS_RS03870 and CCAS_RS03870
   MetaNetX MNXR32670

5. dihydrofolate reductase, EC 1.5.1.3
   7,8-Dihydrofolate + Nicotinamide adenine dinucleotide phosphate ⇌ Folate + Nicotinamide adenine dinucleotide phosphate - reduced  (cytosol)
   Genes: CCAS_RS04970 or CCAS_RS09405
   MetaNetX MNXR2269

6. Dihydrofolate Reductase, EC 1.5.1.3
   7,8-Dihydrofolate + proton + Nicotinamide adenine dinucleotide phosphate - reduced ⇌ Nicotinamide adenine dinucleotide phosphate + 5,6,7,8-Tetrahydrofolate  (cytosol)
   Genes: CCAS_RS09405 or CCAS_RS04970
   Rhea 15012; KEGG R00939; MetaNetX MNXR97401

7. TetrahydrofolateL-glutamate gamma-ligase (ADP-forming), EC 6.3.2.17
   ATP + L-glutamate + 5,6,7,8-Tetrahydrofolate → ADP + proton + hydrogenphosphate + Tetrahydrofolyl-[Glu](2)  (cytosol)
   Genes: CCAS_RS03870 and CCAS_RS03870
   MetaNetX MNXR82872

8. Formate-Tetrahydrofolate Ligase, EC 6.3.2.17
   ATP + Formate + 5,6,7,8-Tetrahydrofolate → 10-Formyltetrahydrofolate + ADP + hydrogenphosphate  (cytosol)
   Genes: CCAS_RS13285
   MetaNetX MNXR2319

9. Folylpolyglutamate Synthetase (10Fthf), EC 6.3.2.17
   10-Formyltetrahydrofolate + ATP + 4 L-glutamate → 10-formyltetrahydrofolate-[Glu](5) + ADP + 3 Water + proton + hydrogenphosphate  (cytosol)
   Genes: CCAS_RS03870 and CCAS_RS03870
   MetaNetX MNXR81305

10. Methenyltetrahydrofolate Cyclohydrolase, EC 3.5.4.9
   Water + 5,10-Methenyltetrahydrofolate ⇌ 10-Formyltetrahydrofolate + proton  (cytosol)
   Genes: CCAS_RS13285 or (CCAS_RS01005 and CCAS_RS01005)
   Rhea 23703; KEGG R01655; MetaNetX MNXR101748

11. dihydropteroate synthase, EC 2.5.1.15
   2-Amino-4-hydroxy-6-hydroxymethyl-7,8-dihydropteridine diphosphate + 4-Aminobenzoate → Dihydropteroate + Diphosphate  (cytosol)
   Genes: CCAS_RS07865
   MetaNetX MNXR69004

12. alkaline phosphatase (Dihydroneopterin), EC 3.1.3.1
   7,8-dihydroneopterin 3-triphosphate(4-) + 3 Water → Dihydroneopterin + 2 proton + 3 hydrogenphosphate  (cytosol)
   Genes: CCAS_RS02160 or CCAS_RS05410
   MetaNetX MNXR603

13. dihydroneopterin aldolase, EC 4.1.2.25
   Dihydroneopterin → 2-Amino-4-hydroxy-6-hydroxymethyl-7,8-dihydropteridine + glycolaldehyde  (cytosol)
   Genes: CCAS_RS07870
   MetaNetX MNXR1567

14. 2-amino-4-hydroxy-6-hydroxymethyldihydropteridine diphosphokinase, EC 2.7.6.3
   2-Amino-4-hydroxy-6-hydroxymethyl-7,8-dihydropteridine + ATP → 2-Amino-4-hydroxy-6-hydroxymethyl-7,8-dihydropteridine diphosphate + AMP + proton  (cytosol)
   Genes: CCAS_RS07875
   MetaNetX MNXR55638

15. 5-Formethyltetrahydrofolate Cyclo-Ligase, EC 6.3.3.2
   5-formyltetrahydrofolate(2-) + ATP → ADP + 5,10-Methenyltetrahydrofolate + hydrogenphosphate  (cytosol)
   Genes: CCAS_RS09595
   Rhea 10491; KEGG R02301; MetaNetX MNXR99668

16. Methylenetetrahydrofolate Dehydrogenase (NADP), EC 1.5.1.5
   5,10-Methylenetetrahydrofolate + Nicotinamide adenine dinucleotide phosphate ⇌ 5,10-Methenyltetrahydrofolate + Nicotinamide adenine dinucleotide phosphate - reduced  (cytosol)
   Genes: CCAS_RS01005 and CCAS_RS01005
   Rhea 22815; KEGG R01220; MetaNetX MNXR101749

17. methylenetetrahydrofolate reductase NADPH2, EC 1.5.1.20
   5-Methyltetrahydrofolate + Nicotinamide adenine dinucleotide phosphate ⇌ 2 proton + 5,10-Methylenetetrahydrofolate + Nicotinamide adenine dinucleotide phosphate - reduced  (cytosol)
   Genes: CCAS_RS14310
   MetaNetX MNXR3645

18. GTP 7, 8-8, 9-Dihydrolase, EC 3.5.4.16
   GTP + Water → Formamidopyrimidine nucleoside triphosphate  (cytosol)
   Genes: CCAS_RS07860
   MetaNetX MNXR2834

19. Formamidopyrimidine Nucleoside Triphosphate 7, 8-8, 9-Dihydrolase, EC 3.5.4.16
   Formamidopyrimidine nucleoside triphosphate + Water → 2,5-Diaminopyrimidine nucleoside triphosphate + Formate + proton  (cytosol)
   Genes: CCAS_RS07860
   MetaNetX MNXR85297

20. GTP 7, 8-8, 9-Dihydrolase, EC 3.5.4.16
   2,5-Diaminopyrimidine nucleoside triphosphate → 2,5-Diamino-6-(5-triphosphoryl-3,4-trihydroxy-2-oxopentyl)- amino-4-oxopyrimidine  (cytosol)
   Genes: CCAS_RS07860
   MetaNetX MNXR74388

21. 2-Amino-4-Hydroxy-6- (Erythro-1, 2, 3-Trihydroxypropyl) Dihydropteridine Triphosphate 7, 8-8, 9-Dihydrolase, EC 3.5.4.16
   7,8-dihydroneopterin 3-triphosphate(4-) + Water → 2,5-Diamino-6-(5-triphosphoryl-3,4-trihydroxy-2-oxopentyl)- amino-4-oxopyrimidine  (cytosol)
   Genes: CCAS_RS07860
   MetaNetX MNXR74304

Genes: CCAS_RS07305, CCAS_RS10360, CCAS_RS07300, CCAS_RS05555, CCAS_RS02160, CCAS_RS05410, CCAS_RS04970, CCAS_RS09405, CCAS_RS03870, CCAS_RS07870, CCAS_RS07865, CCAS_RS09595, CCAS_RS13285, CCAS_RS07875, CCAS_RS14310, CCAS_RS01005, CCAS_RS07860

Subsystem: Folate metabolism